# Microbial metabolism in diverse environments - Azotobacter vinelandii CA (part 3 of 3)
KEGG pathway avl01120
Organism: Azotobacter vinelandii CA (Prokaryotes > Bacteria > other Gammaproteobacteria > Azotobacter)
Projected from a reference pathway through KEGG orthologs, so not all of it need apply to this organism.

Further reactions
  Acrylic acid <=> Propenoyl-CoA. Acetyl-CoA + Acrylic acid <=> Acetate + Propenoyl-CoA (R05509, EC 2.8.3.12). Catalysed by glutaconate CoA-transferase, subunit A: pcaI (AvCA_38220); glutaconate CoA-transferase, subunit B: pcaJ (AvCA_38210).
  3'-Phosphoadenylyl sulfate <=> Adenylyl sulfate. 3'-Phosphoadenylyl sulfate + H2O <=> Adenylyl sulfate + Orthophosphate (R00508, EC 3.1.3.7). Catalysed by 3'(2'), 5'-bisphosphate nucleotidase: AvCA_05500.
  O-Succinyl-L-homoserine + Hydrogen sulfide <=> L-Homocysteine + Succinate (R01288, EC 2.5.1.48, 2.5.1.-). Catalysed by cystathionine gamma-synthase: metB (AvCA_43850); O-succinylhomoserine sulfhydrylase: metZ (AvCA_34140).
  Nitrogen <=> Ammonia. 16 ATP + Nitrogen + 8 Reduced ferredoxin + 8 H+ + 16 H2O <=> 16 Orthophosphate + 16 ADP + 8 Oxidized ferredoxin + 2 Ammonia + Hydrogen (R05185, EC 1.18.6.1). Catalysed by nitrogenase delta subunit: anfG; nitrogenase molybdenum-iron protein alpha chain: nifD, anfD; nitrogenase iron protein NifH: nifH, anfH; nitrogenase molybdenum-iron protein beta chain: nifK, anfK.
  Thiosulfate <=> Sulfite. Thiosulfate + Cyanide ion <=> Sulfite + Thiocyanate (R01931, EC 2.8.1.1). Catalysed by thiosulfate/3-mercaptopyruvate sulfurtransferase: rhdA (AvCA_07450), AvCA_32980; thiosulfate sulfurtransferase: glpE (AvCA_46860).
  Parapyruvate <=> Pyruvate. Parapyruvate <=> 2 Pyruvate (R00008, EC 4.1.3.17). Catalysed by 4-hydroxy-4-methyl-2-oxoglutarate aldolase: AvCA_31280.
  D-Glucose 1-phosphate <=> UDP-glucose. UTP + D-Glucose 1-phosphate <=> Diphosphate + UDP-glucose (R00289, EC 2.7.7.9). Catalysed by UTP--glucose-1-phosphate uridylyltransferase: galU (AvCA_24990).
  UDP-glucose <=> UDP-glucuronate. UDP-glucose + H2O + 2 NAD+ <=> UDP-glucuronate + 2 NADH + 2 H+ (R00286, EC 1.1.1.22). Catalysed by UDPglucose 6-dehydrogenase: AvCA_12150, AvCA_27790, AvCA_29960.
  4-Carboxy-4-hydroxy-2-oxoadipate <=> Pyruvate + Oxaloacetate. 4-Carboxy-4-hydroxy-2-oxoadipate <=> Oxaloacetate + Pyruvate (R00350, EC 4.1.3.17). Catalysed by 4-hydroxy-4-methyl-2-oxoglutarate aldolase: AvCA_31280.
  O-Phospho-L-serine <=> L-Serine. O-Phospho-L-serine + H2O <=> L-Serine + Orthophosphate (R00582, EC 3.1.3.3). Catalysed by phosphoserine phosphatase: serB (AvCA_07410).
  (R)-Lactate <=> Pyruvate. (R)-Lactate + NAD+ <=> Pyruvate + NADH + H+ (R00704, EC 1.1.1.28). Catalysed by D-lactate dehydrogenase: AvCA_07010.
  Ethanol <=> Acetaldehyde. Ethanol + NADP+ <=> Acetaldehyde + NADPH + H+ (R00746, EC 1.1.1.2). Catalysed by alcohol dehydrogenase (NADP+): AvCA_32390, AvCA_35470.
  Ethanol <=> Acetaldehyde. Ethanol + NAD+ <=> Acetaldehyde + NADH + H+ (R00754, EC 1.1.1.1). Catalysed by S-(hydroxymethyl)glutathione dehydrogenase / alcohol dehydrogenase: AvCA_38750; alcohol dehydrogenase, propanol-preferring: AvCA_00880, AvCA_07960; alcohol dehydrogenase: AvCA_07980; alcohol / (R,R)-butanediol / aldehyde dehydrogenase: AvCA_07420.
  D-Fructose 1-phosphate <=> Glycerone phosphate. D-Fructose 1-phosphate <=> Glycerone phosphate + D-Glyceraldehyde (R02568, EC 4.1.2.13). Catalysed by fructose-bisphosphate aldolase, class II: fba.
  alpha-D-Glucose <=> beta-D-Glucose (R01602, EC 5.1.3.3). Catalysed by aldose 1-epimerase: AvCA_51460.
  beta-D-Glucose <=> beta-D-Glucose 6-phosphate. ATP + beta-D-Glucose <=> ADP + beta-D-Glucose 6-phosphate (R01600, EC 2.7.1.2). Catalysed by glucokinase: glk (AvCA_04130), glk2 (AvCA_15690).
  alpha-D-Glucose <=> alpha-D-Glucose 6-phosphate. ATP + alpha-D-Glucose <=> ADP + alpha-D-Glucose 6-phosphate (R01786, EC 2.7.1.2). Catalysed by glucokinase: glk, glk2.
  D-Glucose 1-phosphate <=> alpha-D-Glucose 6-phosphate (R00959, EC 5.4.2.2). Catalysed by phosphomannomutase / phosphoglucomutase: algC (AvCA_02910).
  Butanal <=> Butanoyl-CoA. Butanal + CoA + NAD+ <=> Butanoyl-CoA + NADH + H+ (R01172, EC 1.2.1.10, 1.2.1.87). Catalysed by acetaldehyde dehydrogenase: xylQ, mhpF, AvCA_42130; acetaldehyde/propanal dehydrogenase: lapF.
  myo-Inositol <=> 2,4,6/3,5-Pentahydroxycyclohexanone. myo-Inositol + NAD+ <=> 2,4,6/3,5-Pentahydroxycyclohexanone + NADH + H+ (R01183, EC 1.1.1.18). Catalysed by myo-inositol 2-dehydrogenase / D-chiro-inositol 1-dehydrogenase: AvCA_09420, AvCA_31420, idh (AvCA_50110).
  2,4,6/3,5-Pentahydroxycyclohexanone <=> 3D-3,5/4-Trihydroxycyclohexane-1,2-dione. 2,4,6/3,5-Pentahydroxycyclohexanone <=> 3D-3,5/4-Trihydroxycyclohexane-1,2-dione + H2O (R02782, EC 4.2.1.44). Catalysed by inosose dehydratase: iolE (AvCA_50050), AvCA_50250.
  3D-3,5/4-Trihydroxycyclohexane-1,2-dione <=> 5-Deoxy-D-glucuronate. 3D-3,5/4-Trihydroxycyclohexane-1,2-dione + H2O <=> 5-Deoxy-D-glucuronate (R08603, EC 3.7.1.22). Catalysed by 3D-(3,5/4)-trihydroxycyclohexane-1,2-dione acylhydrolase (decyclizing): iolD (AvCA_50100).
  5-Deoxy-D-glucuronate <=> 2-Deoxy-5-keto-D-gluconic acid (R08503, EC 5.3.1.30). Catalysed by 5-deoxy-glucuronate isomerase: iolB (AvCA_50060).
  2-Deoxy-5-keto-D-gluconic acid <=> 2-Deoxy-5-keto-D-gluconic acid 6-phosphate. 2-Deoxy-5-keto-D-gluconic acid + ATP <=> 2-Deoxy-5-keto-D-gluconic acid 6-phosphate + ADP (R05661, EC 2.7.1.92). Catalysed by 5-dehydro-2-deoxygluconokinase: iolC (AvCA_50040).
  Benzoyl phosphate <=> Benzoate. Benzoyl phosphate + H2O <=> Benzoate + Orthophosphate (R01421, EC 3.6.1.7). Catalysed by acylphosphatase: AvCA_36780.
  Pyridoxamine <=> Pyridoxal. Pyridoxamine + H2O + Oxygen <=> Pyridoxal + Ammonia + Hydrogen peroxide (R01710, EC 1.4.3.5). Catalysed by pyridoxamine 5'-phosphate oxidase: pdxH2 (AvCA_19500).
  Pyridoxine <=> Pyridoxal. Pyridoxine + Oxygen <=> Pyridoxal + Hydrogen peroxide (R01711, EC 1.4.3.5). Catalysed by pyridoxamine 5'-phosphate oxidase: pdxH2.
  L-Homoserine <=> O-Phospho-L-homoserine. ATP + L-Homoserine <=> ADP + O-Phospho-L-homoserine (R01771, EC 2.7.1.39). Catalysed by homoserine kinase type II: thrB (AvCA_00650).
  O-Phospho-L-homoserine <=> L-Threonine. O-Phospho-L-homoserine + H2O <=> L-Threonine + Orthophosphate (R01466, EC 4.2.3.1). Catalysed by threonine synthase: thrC (AvCA_39480).
  L-Homoserine <=> L-Aspartate 4-semialdehyde. L-Homoserine + NAD+ <=> L-Aspartate 4-semialdehyde + NADH + H+ (R01773, EC 1.1.1.3). Catalysed by homoserine dehydrogenase: hom (AvCA_39490).
  L-Homoserine <=> L-Aspartate 4-semialdehyde. L-Homoserine + NADP+ <=> L-Aspartate 4-semialdehyde + NADPH + H+ (R01775, EC 1.1.1.3). Catalysed by homoserine dehydrogenase: hom.
  L-Homoserine <=> O-Succinyl-L-homoserine. Succinyl-CoA + L-Homoserine <=> CoA + O-Succinyl-L-homoserine (R01777, EC 2.3.1.46). Catalysed by homoserine O-acetyltransferase/O-succinyltransferase: metX (AvCA_03040).
  3-Hydroxy-9,10-secoandrosta-1,3,5(10)-triene-9,17-dione <=> 3,4-Dihydroxy-9,10-secoandrosta-1,3,5(10)-triene-9,17-dione. 3-Hydroxy-9,10-secoandrosta-1,3,5(10)-triene-9,17-dione + Reduced FMN + Oxygen <=> 3,4-Dihydroxy-9,10-secoandrosta-1,3,5(10)-triene-9,17-dione + FMN + H2O (R09819, EC 1.14.14.12). Catalysed by 3-hydroxy-9,10-secoandrosta-1,3,5(10)-triene-9,17-dione monooxygenase: AvCA_15060.
  (S)-Lactaldehyde <=> (S)-Lactate. (S)-Lactaldehyde + NAD+ + H2O <=> (S)-Lactate + NADH + H+ (R01446, EC 1.2.1.22). Catalysed by lactaldehyde dehydrogenase / glycolaldehyde dehydrogenase: aldB.
  L-Rhamnofuranose <=> L-Rhamnono-1,4-lactone. L-Rhamnofuranose + NAD+ <=> L-Rhamnono-1,4-lactone + NADH + H+ (R03942, EC 1.1.1.173). Catalysed by L-rhamnose 1-dehydrogenase: AvCA_09160.
  L-Rhamnonate <=> 2-Dehydro-3-deoxy-L-rhamnonate. L-Rhamnonate <=> 2-Dehydro-3-deoxy-L-rhamnonate + H2O (R03774, EC 4.2.1.90). Catalysed by L-rhamnonate dehydratase: AvCA_09220.
  4-Hydroxyphenylacetate <=> 3,4-Dihydroxyphenylacetate. 4-Hydroxyphenylacetate + Oxygen + NADH + H+ <=> 3,4-Dihydroxyphenylacetate + NAD+ + H2O (R02698, EC 1.14.14.9). Catalysed by 4-hydroxyphenylacetate 3-monooxygenase: AvCA_32180.
  N-Succinyl-LL-2,6-diaminoheptanedioate <=> LL-2,6-Diaminoheptanedioate. N-Succinyl-LL-2,6-diaminoheptanedioate + H2O <=> Succinate + LL-2,6-Diaminoheptanedioate (R02734, EC 3.5.1.18). Catalysed by succinyl-diaminopimelate desuccinylase: dapE (AvCA_39150).
  LL-2,6-Diaminoheptanedioate <=> meso-2,6-Diaminoheptanedioate (R02735, EC 5.1.1.7). Catalysed by diaminopimelate epimerase: dapF (AvCA_47710).
  meso-2,6-Diaminoheptanedioate <=> L-Lysine. meso-2,6-Diaminoheptanedioate <=> L-Lysine + CO2 (R00451, EC 4.1.1.20). Catalysed by diaminopimelate decarboxylase: lysA (AvCA_47700).
  4-Hydroxy-3-methoxy-benzaldehyde <=> Vanillate. 4-Hydroxy-3-methoxy-benzaldehyde + NAD+ + H2O <=> Vanillate + NADH + H+ (R05699, EC 1.2.1.67). Catalysed by vanillin dehydrogenase: vdh (AvCA_14240).
  D-Fructose <=> D-Fructose 1-phosphate. Protein N(pi)-phospho-L-histidine + D-Fructose <=> Protein histidine + D-Fructose 1-phosphate (R03232, EC 2.7.1.202). Catalysed by fructose PTS system EIIBC or EIIC component: fruA (AvCA_12210).
  2-Carboxy-2,5-dihydro-5-oxofuran-2-acetate <=> 3-Carboxy-cis,cis-muconate (R03307, EC 5.5.1.2). Catalysed by 3-carboxy-cis,cis-muconate cycloisomerase: AvCA_21250, pcaB (AvCA_38190).
  2-Carboxy-2,5-dihydro-5-oxofuran-2-acetate <=> 2-Oxo-2,3-dihydrofuran-5-acetate. 2-Carboxy-2,5-dihydro-5-oxofuran-2-acetate <=> 2-Oxo-2,3-dihydrofuran-5-acetate + CO2 (R03470, EC 4.1.1.44). Catalysed by 4-carboxymuconolactone decarboxylase: AvCA_02340, AvCA_32360, pcaC (AvCA_38170), AvCA_41770.
  D-Allose 6-phosphate <=> D-Allulose 6-phosphate (R09030, EC 5.3.1.6). Catalysed by ribose 5-phosphate isomerase B: rpiB.
  3-Hydroxy-3-(4-methylpent-3-en-1-yl)glutaryl-CoA <=> 7-Methyl-3-oxo-6-octenoyl-CoA. 3-Hydroxy-3-(4-methylpent-3-en-1-yl)glutaryl-CoA <=> 7-Methyl-3-oxo-6-octenoyl-CoA + Acetate (R08090, EC 4.1.3.4). Catalysed by hydroxymethylglutaryl-CoA lyase: AvCA_25990, AvCA_49510.
  7-Methyl-3-oxo-6-octenoyl-CoA <=> 5-Methylhex-4-enoyl-CoA + Acetyl-CoA. 7-Methyl-3-oxo-6-octenoyl-CoA + CoA <=> 5-Methylhex-4-enoyl-CoA + Acetyl-CoA (R08091, EC 2.3.1.16). Catalysed by acetyl-CoA acyltransferase: AvCA_17360, fadA.
  (2E)-5-Methylhexa-2,4-dienoyl-CoA <=> 3-Hydroxy-5-methylhex-4-enoyl-CoA. (2E)-5-Methylhexa-2,4-dienoyl-CoA + H2O <=> 3-Hydroxy-5-methylhex-4-enoyl-CoA (R08093, EC 4.2.1.17). Catalysed by enoyl-CoA hydratase: AvCA_10710; 3-hydroxyacyl-CoA dehydrogenase / enoyl-CoA hydratase / 3-hydroxybutyryl-CoA epimerase / enoyl-CoA isomerase: fadB, fadB2.
  3-Hydroxy-5-methylhex-4-enoyl-CoA <=> 5-Methyl-3-oxo-4-hexenoyl-CoA. 3-Hydroxy-5-methylhex-4-enoyl-CoA + NAD+ <=> 5-Methyl-3-oxo-4-hexenoyl-CoA + NADH + H+ (R08094, EC 1.1.1.35). Catalysed by 3-hydroxyacyl-CoA dehydrogenase / enoyl-CoA hydratase / 3-hydroxybutyryl-CoA epimerase / enoyl-CoA isomerase: fadB, fadB2.
  5-Methyl-3-oxo-4-hexenoyl-CoA <=> 3-Methylcrotonyl-CoA. 5-Methyl-3-oxo-4-hexenoyl-CoA + CoA <=> 3-Methylcrotonyl-CoA + Acetyl-CoA (R08095, EC 2.3.1.16). Catalysed by acetyl-CoA acyltransferase: AvCA_17360, fadA.
  O-Phospho-L-serine <=> 3-Phosphonooxypyruvate. O-Phospho-L-serine + 2-Oxoglutarate <=> 3-Phosphonooxypyruvate + L-Glutamate (R04173, EC 2.6.1.52). Catalysed by phosphoserine aminotransferase: serC (AvCA_15820).
  2,3,4,5-Tetrahydrodipicolinate <=> (2S,4S)-4-Hydroxy-2,3,4,5-tetrahydrodipicolinate. 2,3,4,5-Tetrahydrodipicolinate + NAD+ + H2O <=> (2S,4S)-4-Hydroxy-2,3,4,5-tetrahydrodipicolinate + NADH + H+ (R04198, EC 1.17.1.8). Catalysed by 4-hydroxy-tetrahydrodipicolinate reductase: dapB (AvCA_42950).
  2,3,4,5-Tetrahydrodipicolinate <=> (2S,4S)-4-Hydroxy-2,3,4,5-tetrahydrodipicolinate. 2,3,4,5-Tetrahydrodipicolinate + NADP+ + H2O <=> (2S,4S)-4-Hydroxy-2,3,4,5-tetrahydrodipicolinate + NADPH + H+ (R04199, EC 1.17.1.8). Catalysed by 4-hydroxy-tetrahydrodipicolinate reductase: dapB.
  2,3,4,5-Tetrahydrodipicolinate <=> N-Succinyl-2-L-amino-6-oxoheptanedioate. Succinyl-CoA + 2,3,4,5-Tetrahydrodipicolinate + H2O <=> CoA + N-Succinyl-2-L-amino-6-oxoheptanedioate (R04365, EC 2.3.1.117). Catalysed by 2,3,4,5-tetrahydropyridine-2,6-dicarboxylate N-succinyltransferase: dapD (AvCA_39090).
  N-Succinyl-LL-2,6-diaminoheptanedioate <=> N-Succinyl-2-L-amino-6-oxoheptanedioate. N-Succinyl-LL-2,6-diaminoheptanedioate + 2-Oxoglutarate <=> N-Succinyl-2-L-amino-6-oxoheptanedioate + L-Glutamate (R04475, EC 2.6.1.17). Catalysed by acetylornithine/N-succinyldiaminopimelate aminotransferase: AvCA_04730; N-succinyldiaminopimelate aminotransferase: dapC (AvCA_39020).
  (1E,3E)-4-Hydroxybuta-1,3-diene-1,2,4-tricarboxylate <=> (1E)-4-Oxobut-1-ene-1,2,4-tricarboxylate. (1E)-4-Oxobut-1-ene-1,2,4-tricarboxylate <=> (1E,3E)-4-Hydroxybuta-1,3-diene-1,2,4-tricarboxylate (R07839, EC 5.3.2.8). Catalysed by 4-oxalomesaconate tautomerase: AvCA_31290.
  3-Sulfocatechol <=> 2-Hydroxymuconate. 3-Sulfocatechol + Oxygen + H2O <=> 2-Hydroxymuconate + Sulfite (R07795, EC 1.13.11.2). Catalysed by catechol 2,3-dioxygenase: xylE, dmpB, lapB.
  Chloroacetaldehyde <=> Chloroacetic acid. Chloroacetaldehyde + NAD+ + H2O <=> Chloroacetic acid + NADH + H+ (R05286, EC 1.2.1.3). Catalysed by aldehyde dehydrogenase (NAD+): AvCA_18440.
  Chloroacetic acid <=> Glycolate. Chloroacetic acid + H2O <=> Glycolate + Hydrochloric acid (R05287, EC 3.8.1.3). Catalysed by haloacetate dehalogenase: AvCA_09470.
  trans-3-Chloro-2-propene-1-ol <=> trans-3-Chloroallyl aldehyde. trans-3-Chloro-2-propene-1-ol + NAD+ <=> trans-3-Chloroallyl aldehyde + NADH + H+ (R05233, EC 1.1.1.1). Catalysed by S-(hydroxymethyl)glutathione dehydrogenase / alcohol dehydrogenase: AvCA_38750; alcohol dehydrogenase, propanol-preferring: AvCA_00880, AvCA_07960; alcohol dehydrogenase: AvCA_07980.
  trans-3-Chloroallyl aldehyde <=> trans-3-Chloroacrylic acid. trans-3-Chloroallyl aldehyde + H2O <=> trans-3-Chloroacrylic acid + 2 H+ (R05237, EC 1.2.1.3). Catalysed by aldehyde dehydrogenase (NAD+): AvCA_18440.
  cis-3-Chloro-2-propene-1-ol <=> cis-3-Chloroallyl aldehyde. cis-3-Chloro-2-propene-1-ol + NAD+ <=> cis-3-Chloroallyl aldehyde + NADH + H+ (R05234, EC 1.1.1.1). Catalysed by S-(hydroxymethyl)glutathione dehydrogenase / alcohol dehydrogenase: AvCA_38750; alcohol dehydrogenase, propanol-preferring: AvCA_00880, AvCA_07960; alcohol dehydrogenase: AvCA_07980.
  cis-3-Chloroallyl aldehyde <=> cis-3-Chloroacrylic acid. cis-3-Chloroallyl aldehyde + H2O <=> cis-3-Chloroacrylic acid + 2 H+ (R05238, EC 1.2.1.3). Catalysed by aldehyde dehydrogenase (NAD+): AvCA_18440.
  3-Vinylcatechol <=> 2-Hydroxy-6-oxoocta-2,4,7-trienoate. 3-Vinylcatechol + Oxygen <=> 2-Hydroxy-6-oxoocta-2,4,7-trienoate (R05404, EC 1.13.11.2). Catalysed by catechol 2,3-dioxygenase: xylE, dmpB, lapB.
  Benzoylacetyl-CoA <=> Benzoyl-CoA. Benzoylacetyl-CoA + CoA <=> Benzoyl-CoA + Acetyl-CoA (R05506, EC 2.3.1.16). Catalysed by acetyl-CoA acyltransferase: AvCA_17360, fadA.
  3-(2,3-Dihydroxyphenyl)propanoate <=> 2-Hydroxy-6-oxonona-2,4-diene-1,9-dioate. 3-(2,3-Dihydroxyphenyl)propanoate + Oxygen <=> 2-Hydroxy-6-oxonona-2,4-diene-1,9-dioate (R04376, EC 1.13.11.16). Catalysed by 2,3-dihydroxyphenylpropionate 1,2-dioxygenase: mhpB.
  Ethylbenzene <=> cis-1,2-Dihydro-3-ethylcatechol. Ethylbenzene + Oxygen + NADH + H+ <=> cis-1,2-Dihydro-3-ethylcatechol + NAD+ (R05440, EC 1.14.12.-). Catalysed by ethylbenzene dioxygenase subunit alpha: AvCA_42190; ethylbenzene dioxygenase subunit beta: AvCA_42180.
  4-Chlorocatechol <=> 5-Chloro-2-hydroxymuconic semialdehyde. 4-Chlorocatechol + Oxygen <=> 5-Chloro-2-hydroxymuconic semialdehyde (R05406, EC 1.13.11.2). Catalysed by catechol 2,3-dioxygenase: xylE, dmpB, lapB.
  Ferulate <=> Feruloyl-CoA. Ferulate + CoA + ATP <=> Feruloyl-CoA + Products of ATP breakdown (R05744, EC 6.2.1.34). Catalysed by trans-feruloyl-CoA synthase: fcs (AvCA_14250), AvCA_42140.
  1-Hydroxymethylnaphthalene <=> 1-Naphthaldehyde. 1-Hydroxymethylnaphthalene + NAD+ <=> 1-Naphthaldehyde + NADH + H+ (R06917, EC 1.1.1.1). Catalysed by S-(hydroxymethyl)glutathione dehydrogenase / alcohol dehydrogenase: AvCA_38750; alcohol dehydrogenase, propanol-preferring: AvCA_00880, AvCA_07960; alcohol dehydrogenase: AvCA_07980.
  (2-Naphthyl)methanol <=> 2-Naphthaldehyde. (2-Naphthyl)methanol + NAD+ <=> 2-Naphthaldehyde + NADH + H+ (R06927, EC 1.1.1.1). Catalysed by S-(hydroxymethyl)glutathione dehydrogenase / alcohol dehydrogenase: AvCA_38750; alcohol dehydrogenase, propanol-preferring: AvCA_00880, AvCA_07960; alcohol dehydrogenase: AvCA_07980.
  Trinitrotoluene <=> 4-Hydroxylamino-2,6-dinitrotoluene. Trinitrotoluene + 2 NADPH + 2 H+ <=> 4-Hydroxylamino-2,6-dinitrotoluene + 2 NADP+ + H2O (R08014, EC 1.-.-.-). Catalysed by nitroreductase / dihydropteridine reductase: AvCA_24750; N-ethylmaleimide reductase: AvCA_18430, AvCA_20830, nemA (AvCA_21900).
  2,4-Diamino-6-nitrotoluene <=> 2,4-Diamino-6-hydroxylaminotoluene (R08034, EC 1.12.99.6, 1.2.7.4). Catalysed by anaerobic carbon-monoxide dehydrogenase iron sulfur subunit: cooF; anaerobic carbon-monoxide dehydrogenase catalytic subunit: cooS; hydrogenase large subunit: hoxG (AvCA_50580); hydrogenase small subunit: hoxK (AvCA_50590).
  Trinitrotoluene <=> 4-Hydroxylamino-2,6-dinitrotoluene. Trinitrotoluene + 2 NADH + 2 H+ <=> 4-Hydroxylamino-2,6-dinitrotoluene + 2 NAD+ + H2O (R08017, EC 1.-.-.-). Catalysed by nitroreductase / dihydropteridine reductase: AvCA_24750; N-ethylmaleimide reductase: AvCA_18430, AvCA_20830, nemA.
  Trinitrotoluene <=> 2-Hydroxylamino-4,6-dinitrotoluene. Trinitrotoluene + 2 NADH + 2 H+ <=> 2-Hydroxylamino-4,6-dinitrotoluene + 2 NAD+ + H2O (R08042, EC 1.-.-.-). Catalysed by nitroreductase / dihydropteridine reductase: AvCA_24750; N-ethylmaleimide reductase: AvCA_18430, AvCA_20830, nemA.
  2-Fluorobenzoate <=> 2-Fluorocyclohexadiene-cis,cis-1,2-diol-1-carboxylate. 2-Fluorobenzoate + NADH + H+ + Oxygen <=> 2-Fluorocyclohexadiene-cis,cis-1,2-diol-1-carboxylate + NAD+ (R08100, EC 1.14.12.10). Catalysed by benzoate/toluate 1,2-dioxygenase subunit alpha: benA; benzoate/toluate 1,2-dioxygenase subunit beta: benB; benzoate/toluate 1,2-dioxygenase reductase component: benC.
  2-Fluorobenzoate <=> 6-Fluorocyclohexadiene-cis,cis-1,2-diol-1-carboxylate. 2-Fluorobenzoate + NADH + H+ + Oxygen <=> 6-Fluorocyclohexadiene-cis,cis-1,2-diol-1-carboxylate + NAD+ (R08101, EC 1.14.12.10). Catalysed by benzoate/toluate 1,2-dioxygenase subunit alpha: benA; benzoate/toluate 1,2-dioxygenase subunit beta: benB; benzoate/toluate 1,2-dioxygenase reductase component: benC.
  3-Fluorobenzoate <=> 3-Fluorocyclohexadiene-cis,cis-1,2-diol-1-carboxylate. 3-Fluorobenzoate + NADH + Oxygen + H+ <=> 3-Fluorocyclohexadiene-cis,cis-1,2-diol-1-carboxylate + NAD+ (R08108, EC 1.14.12.10). Catalysed by benzoate/toluate 1,2-dioxygenase subunit alpha: benA; benzoate/toluate 1,2-dioxygenase subunit beta: benB; benzoate/toluate 1,2-dioxygenase reductase component: benC.
  3-Fluorocyclohexadiene-cis,cis-1,2-diol-1-carboxylate <=> 3-Fluorocatechol. 3-Fluorocyclohexadiene-cis,cis-1,2-diol-1-carboxylate + NAD+ <=> 3-Fluorocatechol + NADH + CO2 + H+ (R08111, EC 1.3.1.25). Catalysed by dihydroxycyclohexadiene carboxylate dehydrogenase: benD.
  3-Fluorobenzoate <=> 5-Fluorocyclohexadiene-cis,cis-1,2-diol-1-carboxylate. 3-Fluorobenzoate + NADH + H+ + Oxygen <=> 5-Fluorocyclohexadiene-cis,cis-1,2-diol-1-carboxylate + NAD+ (R08109, EC 1.14.12.10). Catalysed by benzoate/toluate 1,2-dioxygenase subunit alpha: benA; benzoate/toluate 1,2-dioxygenase subunit beta: benB; benzoate/toluate 1,2-dioxygenase reductase component: benC.
  5-Fluorocyclohexadiene-cis,cis-1,2-diol-1-carboxylate <=> 4-Fluorocatechol. 5-Fluorocyclohexadiene-cis,cis-1,2-diol-1-carboxylate + NAD+ <=> 4-Fluorocatechol + NADH + CO2 + H+ (R08112, EC 1.3.1.25). Catalysed by dihydroxycyclohexadiene carboxylate dehydrogenase: benD.
  4-Fluorobenzoate <=> 4-Fluorocyclohexadiene-cis,cis-1,2-diol-1-carboxylate. 4-Fluorobenzoate + NADH + H+ + Oxygen <=> 4-Fluorocyclohexadiene-cis,cis-1,2-diol-1-carboxylate + NAD+ (R08110, EC 1.14.12.10). Catalysed by benzoate/toluate 1,2-dioxygenase subunit alpha: benA; benzoate/toluate 1,2-dioxygenase subunit beta: benB; benzoate/toluate 1,2-dioxygenase reductase component: benC.
  4-Fluorocyclohexadiene-cis,cis-1,2-diol-1-carboxylate <=> 4-Fluorocatechol. 4-Fluorocyclohexadiene-cis,cis-1,2-diol-1-carboxylate + NAD+ <=> 4-Fluorocatechol + NADH + CO2 + H+ (R08113, EC 1.3.1.25). Catalysed by dihydroxycyclohexadiene carboxylate dehydrogenase: benD.
  L-Fucose <=> L-Fucono-1,5-lactone. L-Fucose + NAD+ <=> L-Fucono-1,5-lactone + NADH + H+ (R08926, EC 1.1.1.122). Catalysed by D-threo-aldose 1-dehydrogenase: AvCA_33900.
  L-Fucono-1,5-lactone <=> L-Fuconate. L-Fucono-1,5-lactone + H2O <=> L-Fuconate (R10689, EC 3.1.1.120). Catalysed by L-fucono-1,5-lactonase: AvCA_09180.
  3-O-Methylgallate <=> 2-Pyrone-4,6-dicarboxylate. 3-O-Methylgallate + Oxygen <=> 2-Pyrone-4,6-dicarboxylate + Methanol (R04280, EC 1.13.11.8). Catalysed by protocatechuate 4,5-dioxygenase, beta chain: AvCA_42210.
  Gallate <=> (1E)-4-Oxobut-1-ene-1,2,4-tricarboxylate. Gallate + Oxygen <=> (1E)-4-Oxobut-1-ene-1,2,4-tricarboxylate (R09565, EC 1.13.11.57, 1.13.11.8). Catalysed by gallate dioxygenase: AvCA_31250; protocatechuate 4,5-dioxygenase, beta chain: AvCA_42210.
  3-O-Methylgallate <=> 4-Carboxy-2-hydroxy-6-methoxy-6-oxohexa-2,4-dienoate. 3-O-Methylgallate + Oxygen <=> 4-Carboxy-2-hydroxy-6-methoxy-6-oxohexa-2,4-dienoate (R09272, EC 1.13.11.8). Catalysed by protocatechuate 4,5-dioxygenase, beta chain: AvCA_42210.
  Ethanol <=> Acetaldehyde. Ethanol + Ubiquinone <=> Acetaldehyde + Ubiquinol (R09479, EC 1.1.5.5). Catalysed by alcohol dehydrogenase (quinone), cytochrome c subunit: gadh2.
  1D-chiro-Inositol <=> 1-Keto-D-chiro-inositol. 1D-chiro-Inositol + NAD+ <=> 1-Keto-D-chiro-inositol + NADH + H+ (R09951, EC 1.1.1.369). Catalysed by myo-inositol 2-dehydrogenase / D-chiro-inositol 1-dehydrogenase: AvCA_09420, AvCA_31420, idh.
  1-Keto-D-chiro-inositol <=> 2,4,6/3,5-Pentahydroxycyclohexanone (R09952, EC 5.3.99.11). Catalysed by 2-keto-myo-inositol isomerase: AvCA_50090.
  Methanesulfonic acid <=> Sulfite. Methanesulfonic acid + Reduced FMN + Oxygen <=> FMN + Sulfite + H2O + Formaldehyde (R10206, EC 1.14.14.34, 1.14.14.5). Catalysed by FMN reductase: ssuE (AvCA_30520); alkanesulfonate monooxygenase: AvCA_03710, ssuD (AvCA_21850), ssuD (AvCA_30500), AvCA_31330, msuD (AvCA_43870).
  L-Rhamnose <=> L-Rhamnono-1,4-lactone. L-Rhamnose + NADP+ <=> L-Rhamnono-1,4-lactone + NADPH + H+ (R10788, EC 1.1.1.377, 1.1.1.378). Catalysed by L-rhamnose 1-dehydrogenase: AvCA_09160.
  L-Rhamnose <=> L-Rhamnono-1,4-lactone. L-Rhamnose + NAD+ <=> L-Rhamnono-1,4-lactone + NADH + H+ (R10995, EC 1.1.1.378). Catalysed by L-rhamnose 1-dehydrogenase: AvCA_09160.
  3,24-Dioxocholest-4-en-26-oyl-CoA <=> 3-Oxochol-4-en-24-oyl-CoA. 3,24-Dioxocholest-4-en-26-oyl-CoA + CoA <=> 3-Oxochol-4-en-24-oyl-CoA + Propanoyl-CoA (R13467, EC 2.3.1.16). Catalysed by acetyl-CoA acyltransferase: AvCA_17360, fadA.
  3,22-Dioxochol-4-en-24-oyl-CoA <=> 3-Oxopregnene-20-carboxyl-CoA. 3,22-Dioxochol-4-en-24-oyl-CoA + CoA <=> 3-Oxopregnene-20-carboxyl-CoA + Acetyl-CoA (R13471, EC 2.3.1.16). Catalysed by acetyl-CoA acyltransferase: AvCA_17360, fadA.
  3-[(3aS,4S,5R,7aS)-5-Hydroxy-7a-methyl-1-oxooctahydro-1H-inden-4-yl]-3-oxopropanoyl-CoA <=> (3aS,4S,5R,7aS)-5-Hydroxy-7a-methyl-1-oxooctahydro-1H-indene-4-carboxyl-CoA + Acetyl-CoA. 3-[(3aS,4S,5R,7aS)-5-Hydroxy-7a-methyl-1-oxooctahydro-1H-inden-4-yl]-3-oxopropanoyl-CoA + CoA <=> (3aS,4S,5R,7aS)-5-Hydroxy-7a-methyl-1-oxooctahydro-1H-indene-4-carboxyl-CoA + Acetyl-CoA (R13479, EC 2.3.1.16). Catalysed by acetyl-CoA acyltransferase: AvCA_17360, fadA.
  9-Carboxy-6-methyl-3,7-dioxononanoyl-CoA <=> 7-Carboxy-4-methyl-5-oxoheptanoyl-CoA. 9-Carboxy-6-methyl-3,7-dioxononanoyl-CoA + CoA <=> 7-Carboxy-4-methyl-5-oxoheptanoyl-CoA + Acetyl-CoA (R13483, EC 2.3.1.16). Catalysed by acetyl-CoA acyltransferase: AvCA_17360, fadA.
  4-Nitrobenzoate <=> 4-Hydroxylaminobenzoate. 4-Nitrobenzoate + 2 NADPH + 2 H+ <=> 4-Hydroxylaminobenzoate + 2 NADP+ + H2O (R13557, EC 1.7.1.-). Catalysed by 4-nitrobenzoate reductase: AvCA_47250.

Other genes on the map
  fdx (AvCA_40350): Isc ferredoxin [K04755]
  sfnG (AvCA_43560): dimethyl sulfone monooxygenase; SfnG [K17228; EC 1.14.14.35]
  ech (AvCA_14230): p-hydroxycinnamoyl CoA hydratase/lyase [K18383; EC 4.1.2.61]

Modules complete in this genome
  Pentose phosphate pathway, non-oxidative phase, fructose-6P => ribose-5P (M00007)
  Entner-Doudoroff pathway, glucose-6P => glyceraldehyde-3P + pyruvate (M00008)
  Assimilatory sulfate reduction, sulfate => H2S (M00176)
  Benzene degradation, benzene => catechol (M00548)
  Assimilatory nitrate reduction, nitrate => ammonia (M00531)
  Benzoate degradation, benzoate => catechol / methylbenzoate => methylcatechol (M00551)
  Catechol meta-cleavage, catechol => acetyl-CoA / 4-methylcatechol => propanoyl-CoA (M00569)
  Phosphate acetyltransferase-acetate kinase pathway, acetyl-CoA => acetate (M00579)
  CAM (Crassulacean acid metabolism), light (M00169)
  Nitrogen fixation, nitrogen => ammonia (M00175)
  Methylcitrate cycle (M00982)

Related pathways
  Glycolysis / Gluconeogenesis; Citrate cycle (TCA cycle); Pentose phosphate pathway; Fructose and mannose metabolism; Ascorbate and aldarate metabolism; Purine metabolism; Glycine, serine and threonine metabolism; Lysine biosynthesis; Lysine degradation; Tyrosine metabolism; Phenylalanine metabolism; Chlorocyclohexane and chlorobenzene degradation; Benzoate degradation; Fluorobenzoate degradation; Inositol phosphate metabolism; Pyruvate metabolism; Dioxin degradation; Xylene degradation; Toluene degradation; Polycyclic aromatic hydrocarbon degradation; Chloroalkane and chloroalkene degradation; Naphthalene degradation; Aminobenzoate degradation; Glyoxylate and dicarboxylate metabolism; Nitrotoluene degradation; Ethylbenzene degradation; Styrene degradation; Methane metabolism; Carbon fixation by Calvin cycle; Other carbon fixation pathways; Vitamin B6 metabolism; Nicotinate and nicotinamide metabolism; Pinene, camphor and geraniol degradation; Nitrogen metabolism; Sulfur metabolism; Caprolactam degradation
